Purine metabolism in an organism or community that the file does not name
Subsystem of Klebsiella_1 (cgj-tang/MAMBO_MCMC_run), a genome-scale metabolic model of an organism or community that the file does not name. It holds 71 reactions and 58 genes.
The model file names no subsystems; reactions are grouped by the subsystem or pathway that their identifiers have in BiGG, VMH, KEGG or MetaCyc, so a group may be only a fragment of its pathway.

- ATP + trdrd => H2O + dATP + trdox in the cytosol_0. Ribonucleotide reductase: ATP (EC 1.17.4.2), encoded by kb|g.2716.peg.3778.
- ATP + dADP <=> ADP + dATP in the cytosol_0. ATP:nucleoside-diphosphate phosphatransferase (EC 2.7.4.6), encoded by kb|g.2716.peg.816.
- ATP + Sulfate + H+ <=> PPi + APS in the cytosol_0. ATP:sulfate adenylyltransferase (EC 2.7.7.4), encoded by (kb|g.2716.peg.5062) or (kb|g.2716.peg.5030).
- ATP + APS <=> ADP + 3-phosphoadenylylsulfate in the cytosol_0. ATP:adenylylsulfate 3'-phosphotransferase (EC 2.7.1.25), encoded by kb|g.2716.peg.5022.
- H2O + O2 + Urate <=> H2O2 + 5-Hydroxyisourate in the cytosol_0. Urate:oxygen oxidoreductase (EC 1.7.3.3), encoded by kb|g.2716.peg.1843.
- ATP + GTP <=> AMP + Guanosine 5'-triphosphate,3'-diphosphate in the cytosol_0. ATP:GTP 3'-pyrophosphotransferase (EC 2.7.6.5), encoded by (kb|g.2716.peg.238) or (kb|g.2716.peg.5043).
- H2O + Guanosine 5'-triphosphate,3'-diphosphate => Phosphate + H+ + Guanosine 3',5'-bis(diphosphate) in the cytosol_0. Guanosine 3'-diphosphate 5'-triphosphate 5'-phosphohydrolase (EC 3.6.1.11, 3.6.1.40), encoded by kb|g.2716.peg.4754.
- H2O + Guanosine 3',5'-bis(diphosphate) => PPi + GDP in the cytosol_0. Guanosine-3',5'-bis(diphosphate) 3'-pyrophosphohydrolase (EC 3.1.7.2), encoded by kb|g.2716.peg.238.
- ADP + trdrd => H2O + dADP + trdox in the cytosol_0. Ribonucleotide reductase: ADP (EC 1.17.4.1), encoded by (kb|g.2716.peg.673) or (kb|g.2716.peg.226) or ((kb|g.2716.peg.762) and (kb|g.2716.peg.898) and (kb|g.2716.peg.360)).
- ATP + dAMP <=> ADP + dADP in the cytosol_0. ATP:AMP phosphotransferase (EC 2.7.4.11, 2.7.4.3), encoded by kb|g.2716.peg.3122.
- H2O + dAMP => Phosphate + H+ + Deoxyadenosine in the cytosol_0. 2'-Deoxyadenosine 5'-monophosphate phosphohydrolase (EC 3.1.3.5), encoded by kb|g.2716.peg.3581.
- H2O + H+ + Deoxyadenosine => NH3 + Deoxyinosine in the cytosol_0. Deoxyadenosine aminohydrolase (EC 3.5.4.4), encoded by kb|g.2716.peg.1359.
- Phosphate + H+ + Deoxyinosine <=> HYXN + deoxyribose-1-phosphate in the cytosol_0. Deoxyinosine:orthophosphate ribosyltransferase (EC 2.4.2.1, 2.4.2.4), encoded by (kb|g.2716.peg.3842) or (kb|g.2716.peg.2911).
- PRPP + HYXN => PPi + IMP in the cytosol_0. IMP:pyrophosphate phosphoribosyltransferase (EC 2.4.2.8), encoded by kb|g.2716.peg.3523.
- ATP + Inosine <=> ADP + IMP in the cytosol_0. ATP:inosine 5'-phosphotransferase (EC 2.7.1.73), encoded by kb|g.2716.peg.3386.
- H2O + IMP <=> FAICAR in the cytosol_0. IMP 1,2-hydrolase (decyclizing) (EC 2.1.2.3, 3.5.4.10), encoded by (kb|g.2716.peg.4856) and (kb|g.2716.peg.4856).
- 10-Formyltetrahydrofolate + AICAR <=> Tetrahydrofolate + FAICAR in the cytosol_0. 10-Formyltetrahydrofolate:5'-phosphoribosyl-5-amino-4- (EC 2.1.2.3), encoded by (kb|g.2716.peg.4856) and (kb|g.2716.peg.4856).
- 10-Formyltetrahydrofolate + GAR <=> H+ + Tetrahydrofolate + N-Formyl-GAR in the cytosol_0. 10-Formyltetrahydrofolate:5'-phosphoribosylglycinamide (EC 2.1.2.2), encoded by kb|g.2716.peg.6.
- H2O + ATP + L-Glutamine + N-Formyl-GAR => ADP + Phosphate + L-Glutamate + H+ + 5'-Phosphoribosylformylglycinamidine in the cytosol_0. 5'-Phosphoribosylformylglycinamide:L-glutamine amido-ligase (EC 6.3.5.3), encoded by unknown gene and (kb|g.2716.peg.173) and (kb|g.2716.peg.173).
- ATP + 5'-Phosphoribosylformylglycinamidine <=> ADP + Phosphate + H+ + AIR in the cytosol_0. 2-(Formamido)-N1-(5-phosphoribosyl)acetamidine cyclo-ligase (EC 6.3.3.1), encoded by kb|g.2716.peg.585.
- H2O + NAD + IMP <=> NADH + H+ + XMP in the cytosol_0. IMP:NAD+ oxidoreductase (EC 1.1.1.205), encoded by kb|g.2716.peg.194.
- H2O + ATP + L-Glutamine + XMP => PPi + AMP + L-Glutamate + H+ + GMP in the cytosol_0. Xanthosine-5'-phosphate:L-glutamine amido-ligase (AMP-forming) (EC 6.3.5.2), encoded by kb|g.2716.peg.1724.
- ATP + GMP <=> ADP + GDP in the cytosol_0. ATP:(d)GMP phosphotransferase (EC 2.7.4.8), encoded by (kb|g.2716.peg.495) or (kb|g.2716.peg.4622).
- NADPH + 2 H+ + GMP => NADP + NH3 + IMP in the cytosol_0. NADH:guanosine-5'-phosphate oxidoreductase(deaminating) (EC 1.6.6.8, 1.7.1.7), encoded by kb|g.2716.peg.3491.
- GTP + L-Aspartate + IMP => Phosphate + GDP + 2 H+ + Adenylosuccinate in the cytosol_0. IMP:L-aspartate ligase (GDP-forming) (EC 6.3.4.4), encoded by kb|g.2716.peg.4053.
- Adenylosuccinate <=> AMP + Fumarate in the cytosol_0. N6-(1,2-Dicarboxyethyl)AMP AMP-lyase (EC 4.3.2.2), encoded by (kb|g.2716.peg.2151) or (kb|g.2716.peg.713).
- SAICAR <=> Fumarate + AICAR in the cytosol_0. 1-(5'-Phosphoribosyl)-5-amino-4-(N-succinocarboxamide)-imidazole (EC 4.3.2.2), encoded by (kb|g.2716.peg.2151) or (kb|g.2716.peg.713).
- H2O + IMP => Phosphate + H+ + Inosine in the cytosol_0. Inosine 5'-monophosphate phosphohydrolase (EC 3.1.3.5, 3.1.3.99), encoded by kb|g.2716.peg.3581.
- H2O + Inosine <=> D-Ribose + HYXN in the cytosol_0. Inosine ribohydrolase (EC 3.2.2.1, 3.2.2.2, 3.2.2.8), encoded by (kb|g.2716.peg.3015) or (kb|g.2716.peg.1266).
- H2O + Adenosine <=> D-Ribose + Adenine in the cytosol_0. Adenosine ribohydrolase (EC 3.2.2.1, 3.2.2.7, 3.2.2.8), encoded by (kb|g.2716.peg.3015) or (kb|g.2716.peg.1266).
- H2O + Guanosine <=> D-Ribose + Guanine in the cytosol_0. Guanosine ribohydrolase (EC 3.2.2.1, 3.2.2.8), encoded by (kb|g.2716.peg.3015) or (kb|g.2716.peg.1266).
- H2O + Xanthosine <=> D-Ribose + XAN in the cytosol_0. Xanthosine ribohydrolase (EC 3.2.2.1, 3.2.2.8), encoded by (kb|g.2716.peg.3015) or (kb|g.2716.peg.1266).
- Phosphate + H+ + Xanthosine <=> XAN + Ribose 1-phosphate in the cytosol_0. Xanthosine:orthophosphate ribosyltransferase (EC 2.4.2.-, 2.4.2.1), encoded by (kb|g.2716.peg.3842) or (kb|g.2716.peg.2911).
- PRPP + XAN => PPi + XMP in the cytosol_0. XMP:pyrophosphate phosphoribosyltransferase (EC 2.4.2.22, 2.4.2.8), encoded by (kb|g.2716.peg.3523) or (kb|g.2716.peg.3870).
- H2O + XMP => Phosphate + H+ + Xanthosine in the cytosol_0. Xanthosine 5'-phosphate phosphohydrolase (EC 3.1.3.5), encoded by kb|g.2716.peg.3581.
- Phosphate + H+ + Adenosine <=> Adenine + Ribose 1-phosphate in the cytosol_0. Adenosine:orthophosphate ribosyltransferase (EC 2.4.2.1), encoded by (kb|g.2716.peg.3842) or (kb|g.2716.peg.2911).
- H2O + H+ + Adenine => NH3 + HYXN in the cytosol_0. Adenine aminohydrolase (EC 3.5.4.2), encoded by kb|g.2716.peg.994.
- Phosphate + H+ + Inosine <=> HYXN + Ribose 1-phosphate in the cytosol_0. inosine:orthophosphate ribosyltransferase (EC 2.4.2.1, 2.4.2.15), encoded by (kb|g.2716.peg.3842) or (kb|g.2716.peg.2911).
- Phosphate + H+ + Guanosine <=> Guanine + Ribose 1-phosphate in the cytosol_0. guanosine:orthophosphate ribosyltransferase (EC 2.4.2.1, 2.4.2.15), encoded by (kb|g.2716.peg.3842) or (kb|g.2716.peg.2911).
- Phosphate + H+ + Deoxyguanosine <=> Guanine + deoxyribose-1-phosphate in the cytosol_0. Deoxyguanosine:orthophosphate ribosyltransferase (EC 2.4.2.1, 2.4.2.4), encoded by (kb|g.2716.peg.3842) or (kb|g.2716.peg.2911).
- PRPP + Guanine => PPi + GMP in the cytosol_0. GMP:pyrophosphate phosphoribosyltransferase (EC 2.4.2.22, 2.4.2.7, 2.4.2.8), encoded by (kb|g.2716.peg.3523) or (kb|g.2716.peg.3870).
- H2O + GMP => Phosphate + H+ + Guanosine in the cytosol_0. Guanosine 5'-monophosphate phosphohydrolase (EC 3.1.3.5), encoded by kb|g.2716.peg.3581.
- ATP + Guanosine <=> ADP + GMP in the cytosol_0. ATP:inosine 5'-phosphotransferase (EC 2.7.1.73), encoded by kb|g.2716.peg.3386.
- H2O + H+ + Guanine => NH3 + XAN in the cytosol_0. Guanine aminohydrolase (EC 3.5.4.3), encoded by kb|g.2716.peg.1444.
- Phosphate + H+ + Deoxyadenosine <=> Adenine + deoxyribose-1-phosphate in the cytosol_0. Deoxyadenosine:orthophosphate ribosyltransferase (EC 2.4.2.1), encoded by (kb|g.2716.peg.3842) or (kb|g.2716.peg.2911).
- H2O + AMP <=> ribose-5-phosphate + Adenine in the cytosol_0. AMP phosphoribohydrolase (EC 3.2.2.4), encoded by kb|g.2716.peg.938.
- PRPP + Adenine => PPi + AMP in the cytosol_0. AMP:pyrophosphate phosphoribosyltransferase (EC 2.4.2.7, 2.4.2.8), encoded by kb|g.2716.peg.3725.
- H2O + 2',3'-Cyclic AMP => 3'-AMP in the cytosol_0. 2',3'-Cyclic AMP 3'-nucleotidohydrolase (EC 3.1.4.16), encoded by kb|g.2716.peg.4698.
- ATP + L-Aspartate + 5'-Phosphoribosyl-4-carboxy-5-aminoimidazole => ADP + Phosphate + 2 H+ + SAICAR in the cytosol_0. 1-(5-Phosphoribosyl)-5-amino-4-carboxyimidazole:L-aspartate ligase (EC 6.3.2.6), encoded by kb|g.2716.peg.850.
- H2O + AppppA => 2 ADP in the cytosol_0. P1,P4-Bis(5'-nucleosyl)-tetraphosphate nucleotidebisphosphohydrolase (EC 3.6.1.41), encoded by kb|g.2716.peg.3926.
- H2O + ADPribose => AMP + ribose-5-phosphate in the cytosol_0. ADPribose ribophosphohydrolase (EC 3.6.1.-, 3.6.1.13, 3.6.1.21), encoded by (kb|g.2716.peg.4836) or (kb|g.2716.peg.4095).
- ATP + IDP <=> ADP + ITP in the cytosol_0. ATP:nucleoside-diphosphate phosphatransferase (EC 2.7.4.6), encoded by kb|g.2716.peg.816.
- H2O + 2',3'-Cyclic GMP => Gp in the cytosol_0. 2',3'-Cyclic GMP 3'-nucleotidohydrolase (EC 3.1.4.16), encoded by kb|g.2716.peg.4698.
- GTP + trdrd => H2O + dGTP + trdox in the cytosol_0. Ribonucleotide reductase: GTP (EC 1.17.4.2), encoded by kb|g.2716.peg.3778.
- ATP + dGDP <=> ADP + dGTP in the cytosol_0. ATP:nucleoside-diphosphate phosphatransferase (EC 2.7.4.6), encoded by kb|g.2716.peg.816.
- H2O + L-Glutamine + PRPP => PPi + L-Glutamate + 5-Phosphoribosylamine in the cytosol_0. 5-Phosphoribosylamine:pyrophosphate phosphoribosyltransferase (EC 2.4.2.14), encoded by kb|g.2716.peg.308.
- ATP + Glycine + 5-Phosphoribosylamine => ADP + Phosphate + H+ + GAR in the cytosol_0. 5-Phospho-D-ribosylamine:glycine ligase (ADP-forming) (EC 6.3.4.13), encoded by kb|g.2716.peg.4762.
- ATP + AMP <=> 2 ADP in the cytosol_0. ATP:AMP phosphotransferase (EC 2.7.4.3), encoded by kb|g.2716.peg.3122.
- H+ + 5'-Phosphoribosyl-4-carboxy-5-aminoimidazole => CO2 + AIR in the cytosol_0. 1-(5-Phospho-D-ribosyl)-5-amino-4-imidazolecarboxylate carboxy-lyase (EC 4.1.1.21), encoded by (kb|g.2716.peg.3250) or (kb|g.2716.peg.3129).
- GDP + trdrd => H2O + dGDP + trdox in the cytosol_0. Ribonucleotide reductase: GDP (EC 1.17.4.1), encoded by (kb|g.2716.peg.673) or (kb|g.2716.peg.226) or ((kb|g.2716.peg.762) and (kb|g.2716.peg.898) and (kb|g.2716.peg.360)).
- ATP + dGMP <=> ADP + dGDP in the cytosol_0. ATP:(d)GMP phosphotransferase (EC 2.7.4.12, 2.7.4.8), encoded by (kb|g.2716.peg.495) or (kb|g.2716.peg.4622).
- ATP => PPi + cAMP in the cytosol_0. ATP pyrophosphate-lyase (cyclizing) (EC 4.6.1.1), encoded by (kb|g.2716.peg.4196) or (kb|g.2716.peg.4973).
- H2O + dGMP => Phosphate + H+ + Deoxyguanosine in the cytosol_0. 2'-Deoxyguanosine 5'-monophosphate phosphohydrolase (EC 3.1.3.5), encoded by kb|g.2716.peg.3581.
- H+ + Deoxyguanosine + Triphosphate => H2O + dGTP in the cytosol_0. dGTP triphosphohydrolase (EC 3.1.5.1), encoded by unknown gene.
- H2O + AMP => Phosphate + H+ + Adenosine in the cytosol_0. Adenosine 5'-monophosphate phosphohydrolase (EC 3.1.3.5), encoded by kb|g.2716.peg.3581.
- H2O + H+ + Adenosine => NH3 + Inosine in the cytosol_0. Adenosine aminohydrolase (EC 3.5.4.4), encoded by kb|g.2716.peg.1359.
- ATP + GDP <=> ADP + GTP in the cytosol_0. ATP:nucleoside-diphosphate phosphatransferase (EC 2.7.4.6), encoded by kb|g.2716.peg.816.
- H2O + 2 H+ + Urea => CO2 + 2 NH3 in the cytosol_0. Urea amidohydrolase (EC 3.5.1.5), encoded by ((kb|g.2716.peg.4277) and (kb|g.2716.peg.4733) and (kb|g.2716.peg.4778) and (kb|g.2716.peg.4599)) or ((kb|g.2716.peg.4731) and (kb|g.2716.peg.4662) and (kb|g.2716.peg.4032)).
- H2O + ATP => ADP + Phosphate + H+ in the cytosol_0. ATP phosphohydrolase (protein-secreting) (EC 3.6.1.15, 3.6.1.3, 3.6.1.5), encoded by unknown gene.
- H+ + 5-Hydroxy-2-oxo-4-ureido-2,5-dihydro-1H-imidazole-5-carboxylate => CO2 + (R)-Allantoin in the cytosol_0. rxn04457, encoded by unknown gene.
- H+ + 5-Hydroxy-2-oxo-4-ureido-2,5-dihydro-1H-imidazole-5-carboxylate => CO2 + Allantoin in the cytosol_0. rxn04456 (EC 4.1.1.-), encoded by unknown gene.